1703332.0 (lanl/friendlyNets): Streptomycin biosynthesis
Organism: Butyribacter intestini
5 reactions and 5 genes.
The model file names no subsystems; reactions are grouped by the subsystem or pathway that their identifiers have in BiGG, VMH, KEGG or MetaCyc, so a group may be only a fragment of its pathway.

- Glucose-1-phosphate + TTP -> PPi + dTDPglucose in the cytosol. dTTP:alpha-D-glucose-1-phosphate thymidylyltransferase (EC 2.7.7.24), encoded by WP_055942190.1.
- dTDPglucose -> H2O + dTDP-4-oxo-6-deoxy-D-glucose in the cytosol. dTDPglucose 4,6-hydro-lyase (EC 4.2.1.46), encoded by WP_022014226.1.
- dTDP-4-oxo-6-deoxy-D-glucose <-> dTDP-4-oxo-L-rhamnose in the cytosol. dTDP-4-dehydro-6-deoxy-D-glucose 3,5-epimerase (EC 5.1.3.13), encoded by WP_055944671.1.
- dTDP-rhamnose + NADP <-> NADPH + H+ + dTDP-4-oxo-L-rhamnose in the cytosol. dTDP-6-deoxy-L-mannose:NADP+ 4-oxidoreductase (EC 1.1.1.133), encoded by WP_055942186.1.
- ATP + D-Glucose -> ADP + H+ + D-glucose-6-phosphate in the cytosol. ATP:D-glucose 6-phosphotransferase (EC 2.7.1.1, 2.7.1.2), encoded by WP_055946240.1.